Exchange and demand reactions in an organism or community that the file does not name
Subsystem of agita_genomic (mishakula-group/Dechloromonas_agitata_GSM), a genome-scale metabolic model of an organism or community that the file does not name. It holds 150 reactions.

Boundary reactions, extracellular, both ways: H2O-e0; Phosphate-e0; Mn2+-e0; Zn2+-e0; Sulfate-e0; Co2+-e0; Ni2+; fe3-e0; Na+-e0; H+-e0; NH3-e0; Acetate-e0; Ca2+-e0; Cd2+-e0; chromate-e0; Cu2+-e0; Fe2+-e0; K+-e0; Molybdate-e0; Cl--e0; Hg2+-e0; Mg-e0; Arsenate-e0; perchlorate.

Boundary reactions, extracellular, leaves the system: NO; Nitrite-e0; D-Glucose-e0; Heme-e0; L-Leucine-e0; Galactose-e0; Putrescine-e0; Xylose-e0; L-Valine-e0; L-Threonine-e0; Maltose-e0; Nitrate-e0; L-Arabinose; Spermidine-e0; H2S2O3-e0; L-Isoleucine-e0; Ferrichrome-e0; L-Malate-e0; L-Glutamine-e0; L-Aspartate-e0; L-Methionine-e0; L-Cysteine-e0; L-Glutamate-e0; L-Histidine-e0; L-Arginine-e0; L-Lysine-e0; Pyruvate-e0; Arsenite-e0; CELB; D-Fructose-e0; Fumarate-e0; LACT-e0; Amylotriose-e0; Ornithine-e0; Propionate; PPi-e0; Puromycin-e0; L-Rhamnose-e0; Succinate-e0; Xanthosine-e0; L-Fucose; L-Alanine-e0; Cyanate-e0; Deoxyguanosine-e0; Decanoate; ddca; Myristic acid; tetradecenoate; Palmitate-e0; hexadecenoate; ocdca-e0; octadecenoate; Hexanoate-e0; octanoate-e0; Maltotetraose-e0; Thiamin-e0; Pb; 4-Hydroxyphenylacetate-e0; D-Arabinose-e0; CoA-e0; TRHL-e0; L-Serine-e0; Maltodextrin; Nicotinamide-e0; Benzoate-e0; Taurine-e0; Itaconate-e0; Cytochrome c3+-e0; Ubiquinol-8-e0; Cytochrome c2+-e0; Ubiquinone-8-e0; NADP-e0; mql7; Menaquinone 7-e0; methymenaquinol 7; methylmenaquinone 7; GABA-e0; D-Mannose-e0; D-Mannitol-e0; Stachyose-e0; Deoxycholate-e0; Maltotridecaose-e0; Maltooctaose-e0; Maltohexaose-e0; Maltoundecaose-e0; CO2-e0; O2-e0; 5-Methylthio-D-ribose-e0; Urea-e0; (R)-1,2-Propanediol-e0; 1,2-Propanediol; Acetaldehyde-e0; HCN-e0; DMSO-e0; Methyl sulfide-e0; Ethanol-e0; Formaldehyde-e0; D-Glyceraldehyde-e0; H2O2-e0; H2S-e0; H2-e0; indol-e0; Nitrous oxide-e0; Propanal-e0; (CH3)3NO-e0; MTTL-e0; Methane-e0; CO-e0; Methanol-e0; N2-e0; hn; n-Butanol-e0; Acetone-e0; 1,3-Propanediol-e0; Butyrate; Citrate-e0; 4-Hydroxybenzoate-e0; Formate-e0; L-Asparagine-e0; Glycine-e0; L-Proline-e0; D-Ribose-e0; S-Adenosyl-L-methionine-e0; Oxalate-e0.

Boundary reactions, cytosol, leaves the system: p-Cresol-c0; Biomass.